One subsystem of Path2Models BMID000000141680, a genome-scale metabolic model of Magnetospirillum magneticum (strain AMB-1 / ATCC 700264): 19 reactions and 29 genes.
The model assigns no subsystems; reactions are grouped by the KEGG pathway of their KEGG reaction, so a group may be only a fragment of its pathway. Arrows are two-way because the pipeline did not curate directions.

1. L-Phenylalanine:2-oxoglutarate aminotransferase, EC 2.6.1.1, 2.6.1.24, 2.6.1.42, 2.6.1.5, 2.6.1.57, 2.6.1.58, 2.6.1.60, 2.6.1.7, 2.6.1.9
   2-oxoglutarate + L-phenylalanine <-> keto-phenylpyruvate + L-glutamate  (intracellular)
   Genes: amb0130 or amb3974 or amb0555 or MetaCyc_GJNU_16_MONOMER or MetaCyc_GJNU_802_MONOMER or MetaCyc_GJNU_1406_MONOMER
   KEGG R00694

2. D-phenylalanine:acceptor oxidoreductase (deaminating), EC 1.4.99.1
   H2O + D-phenylalanine zwitterion + an oxidized electron acceptor <-> NH4(+) + keto-phenylpyruvate + AH2  (intracellular)
   Genes: amb2799
   KEGG R01374

3. 2-phenylacetamide amidohydrolase, EC 3.5.1.4
   H(+) + H2O + 2-phenylacetamide <-> H(+) + NH4(+) + phenylacetate  (intracellular)
   Genes: amb1668
   KEGG R02540

4. L-phenylalanine:NAD+ oxidoreductase (deaminating), EC 1.4.1.20, 1.4.1.9
   H2O + NAD(+) + L-phenylalanine <-> H(+) + NADH(2-) + NH4(+) + keto-phenylpyruvate  (intracellular)
   Genes: amb0130 or amb0555 or amb3974
   KEGG R00688

5. (S)-3-hydroxyacyl-CoA:NAD+ oxidoreductase, EC 1.1.1.157, 1.1.1.35
   H(+) + NADH(2-) + 3-oxoadipyl-CoA(5-) <-> 3-hydroxyadipyl-CoA + NAD(+)  (intracellular)
   Genes: amb2596 or amb3902 or MetaCyc_GJNU_2626_MONOMER
   KEGG R06941

6. (3S)-3-hydroxyacyl-CoA hydro-lyase, EC 4.2.1.17
   H2O + 2,3-didehydroadipoyl-CoA <-> 3-hydroxyadipyl-CoA  (intracellular)
   Genes: amb0634 or amb2561 or amb3583
   KEGG R06942

7. acetaldehyde:NAD+ oxidoreductase (CoA-acetylating), EC 1.2.1.10
   H(+) + NADH(2-) + acetyl-CoA(4-) <-> CoA + acetaldehyde + NAD(+)  (intracellular)
   Genes: MetaCyc_GJNU_174_MONOMER
   KEGG R00228

8. 4-hydroxy-2-oxopentanoate pyruvate-lyase (acetaldehyde-forming), EC 4.1.3.39
   pyruvate + acetaldehyde <-> 4-hydroxy-2-oxopentanoate  (intracellular)
   Genes: MetaCyc_GJNU_809_MONOMER
   KEGG R00750

9. R02601, EC 4.2.1.-, 4.2.1.80
   H2O + 2-Hydroxy-2,4-pentadienoate <-> 4-hydroxy-2-oxopentanoate  (intracellular)
   Genes: MetaCyc_GJNU_810_MONOMER or MetaCyc_GJNU_814_MONOMER or MetaCyc_GJNU_815_MONOMER or MetaCyc_GJNU_2859_MONOMER or MetaCyc_GJNU_2908_MONOMER
   KEGG R02601

10. L-Phenylalanine:oxygen oxidoreductase (deaminating), EC 1.4.3.2
   H2O + dioxygen + L-phenylalanine <-> NH4(+) + keto-phenylpyruvate + hydrogen peroxide  (intracellular)
   Genes: amb0130 or amb0555 or amb3974
   KEGG R00689

11. L-phenylalanine:pyruvate aminotransferase, EC 2.6.1.58
   pyruvate + L-phenylalanine <-> keto-phenylpyruvate + L-alanine zwitterion  (intracellular)
   Genes: amb0130 or amb0555 or amb3974
   KEGG R00692

12. Phenylacetate:CoA ligase, EC 6.2.1.-, 6.2.1.30
   diphosphate(3-) + AMP + phenylacetyl-CoA(4-) <-> CoA + ATP + phenylacetate  (intracellular)
   Genes: amb1245 or amb2755 or amb3594 or MetaCyc_GJNU_2785_MONOMER
   KEGG R02539

13. R09840, EC 3.1.2.-
   H2O + phenylacetyl-CoA(4-) <-> H(+) + CoA + phenylacetate  (intracellular)
   Genes: amb2753
   KEGG R09840

14. 2-(1,2-epoxy-1,2-dihydrophenyl)acetyl-CoA isomerase, EC 5.3.3.18
   oxepin-CoA <-> 2-(1,2-epoxy-1,2-dihydrophenyl)acetyl-CoA  (intracellular)
   Genes: amb0178 or MetaCyc_GJNU_179_MONOMER
   KEGG R09837

15. phenylacetyl-CoA:oxygen oxidoreductase (1,2-epoxidizing), EC 1.14.13.149
   H2O + 2-(1,2-epoxy-1,2-dihydrophenyl)acetyl-CoA + NADP(+) <-> H(+) + dioxygen + phenylacetyl-CoA(4-) + NADPH  (intracellular)
   KEGG R09838

16. 4-Coumarate:CoA ligase (AMP-forming), EC 6.2.1.12
   diphosphate(3-) + AMP + 4-coumaroyl-CoA <-> CoA + ATP + trans-4-coumarate  (intracellular)
   Genes: MetaCyc_GJNU_2587_MONOMER
   KEGG R01616

17. 2-oxepin-2(3H)-ylideneacetyl-CoA hydrolyase, EC 3.7.1.16
   H2O + oxepin-CoA <-> 3-oxo-5,6-dehydrosuberyl-CoA semialdehyde  (intracellular)
   Genes: MetaCyc_GJNU_174_MONOMER
   KEGG R09836

18. 3-oxo-5,6-dehydrosuberyl-CoA semialdehyde:NADP+ oxidoreductase, EC 1.17.1.7
   H2O + 3-oxo-5,6-dehydrosuberyl-CoA semialdehyde + NADP(+) <-> 2 H(+) + 3-oxo-5,6-dehydrosuberyl-CoA + NADPH  (intracellular)
   Genes: MetaCyc_GJNU_174_MONOMER
   KEGG R09820

19. R09839
   CoA + 3-oxo-5,6-dehydrosuberyl-CoA <-> acetyl-CoA(4-) + 2,3-didehydroadipoyl-CoA  (intracellular)
   Genes: amb0178
   KEGG R09839

Genes: amb1245, amb2755, amb3594, MetaCyc_GJNU_2785_MONOMER, amb0130, amb3974, amb0555, MetaCyc_GJNU_16_MONOMER, MetaCyc_GJNU_802_MONOMER, MetaCyc_GJNU_1406_MONOMER, amb2799, amb1668, amb0178, MetaCyc_GJNU_179_MONOMER, amb0634, amb2561, amb3583, amb2596, amb3902, MetaCyc_GJNU_2626_MONOMER, amb2753, MetaCyc_GJNU_2587_MONOMER, MetaCyc_GJNU_174_MONOMER, MetaCyc_GJNU_810_MONOMER, MetaCyc_GJNU_814_MONOMER, MetaCyc_GJNU_815_MONOMER, MetaCyc_GJNU_2859_MONOMER, MetaCyc_GJNU_2908_MONOMER, MetaCyc_GJNU_809_MONOMER

Subsystem: Phenylalanine metabolism